One subsystem of AGORA2 Alistipes shahii WAL 8301, a genome-scale metabolic model of Alistipes shahii WAL 8301, version 2.01: 11 reactions and 13 genes.

1. 3-deoxy-D-arabino-heptulosonate 7-phosphate synthetase, EC 4.1.2.15
   D-Erythrose 4-phosphate + H2O + Phosphoenolpyruvate => 2-Dehydro-3-deoxy-D-arabino-heptonate 7-phosphate + phosphate  (cytosol)
   Genes: unknown genes and g.3099.peg.1960

2. 3-dehydroquinate synthase, EC 4.2.3.4
   2-Dehydro-3-deoxy-D-arabino-heptonate 7-phosphate => 3-Dehydroquinate + phosphate  (cytosol)
   Genes: g.3099.peg.2978

3. 3-dehydroquinate dehydratase, irreversible, EC 4.2.1.10
   3-Dehydroquinate => 3-Dehydroshikimate + H2O  (cytosol)
   Genes: g.3099.peg.2756

4. shikimate dehydrogenase, EC 1.1.1.25
   3-Dehydroshikimate + H+ + NADPH <=> NADP+ + Shikimate  (cytosol)
   Genes: g.3099.peg.1903

5. shikimate kinase, EC 2.7.1.71
   ATP + Shikimate => ADP + H+ + Shikimate 5-phosphate  (cytosol)
   Genes: 717959.3.1041_1.peg

6. 3-phosphoshikimate 1-carboxyvinyltransferase, EC 2.5.1.19
   Phosphoenolpyruvate + Shikimate 5-phosphate <=> 5-O-(1-Carboxyvinyl)-3-phosphoshikimate + phosphate  (cytosol)
   Genes: 717959.3.peg.3012

7. chorismate synthase, EC 4.2.3.5
   5-O-(1-Carboxyvinyl)-3-phosphoshikimate => chorismate + phosphate  (cytosol)
   Genes: 717959.3.3011.peg

8. chorismate mutase, EC 5.4.99.5
   chorismate => Prephenate  (cytosol)
   Genes: 717959.3.2701.peg

9. L-arogenate:2-oxoglutarate aminotransferase, EC 2.6.1.57
   L-Arogenate + Oxaloacetate <=> L-aspartate + Prephenate  (cytosol)
   Genes: 717959.3.1199_21.peg or 717959.3.1789_20.peg or 717959.3.2018_21_16.peg or 717959.3.2018_21_16.peg or 717959.3.979_21.peg

10. prephenate dehydratase, EC 4.2.1.51
   H+ + Prephenate => CO2 + H2O + keto-phenylpyruvate  (cytosol)
   Genes: 717959.3.2700_13.peg

11. Phenylalanine Transaminase, EC 2.6.1.1, 2.6.1.42, 2.6.1.5, 2.6.1.57, 2.6.1.58, 2.6.1.9
   2-Oxoglutarate + L-phenylalanine <=> L-glutamate + keto-phenylpyruvate  (cytosol)
   Genes: 717959.3.1199_21.peg or 717959.3.1789_20.peg or 717959.3.2018_21_16.peg or 717959.3.2018_21_16.peg or 717959.3.979_21.peg

Subsystem: Phenylalanine metabolism